Valine, leucine, and isoleucine metabolism in Streptococcus sanguinis SK72
Subsystem of AGORA2 Streptococcus sanguinis SK72, a genome-scale metabolic model of Streptococcus sanguinis SK72, version 2.01. It holds 26 reactions and 19 genes.

reaction | equation | compartment | EC | gene rule | PMID
DHAD1: dihydroxy-acid dehydratase (2,3-dihydroxy-3-methylbutanoate) | (R)-2,3-Dihydroxy-3-methylbutanoate -> 3-methyl-2-oxobutanoate + Water | cytosol | 4.2.1.9 | 888809.3.2082.peg | -
3MOBS: 3-methyl-2-oxobutanoate synthase | 3-Carboxy-3-hydroxy-4-methylpentanoate + Coenzyme A + proton <-> 3-methyl-2-oxobutanoate + Acetyl-CoA + Water | cytosol | 2.3.3.13, 4.1.3.12 | 888809.3.798.peg | -
VALTA: Valine Transaminase | 2-Oxoglutarate + L-valine <-> 3-methyl-2-oxobutanoate + L-glutamate | cytosol | 2.6.1.42, 2.6.1.6 | 888809.3.1022_18.peg | -
ILETA: Isoleucine Transaminase | 2-Oxoglutarate + L-isoleucine <-> 3-methyl-2-oxopentanoate + L-glutamate | cytosol | 2.6.1.42 | 888809.3.1022_18.peg | -
OIVD3: 2-oxoisovalerate dehydrogenase (acylating; 3-methyl-2-oxopentanoate) | 3-methyl-2-oxopentanoate + Coenzyme A + Nicotinamide adenine dinucleotide -> 2-methylbutanoyl-CoA(4-) + Carbon dioxide + Nicotinamide adenine dinucleotide - reduced | cytosol | 1.2.1.25 | - | -
ACOAD20: (S)-2-methylbutanoyl-CoA:oxygen 2,3-oxidoreductase | 2 2-methylbutanoyl-CoA(4-) + O2 -> 2 2-methylcrotonoyl-CoA(4-) + 2 Water | cytosol | 1.3.8.1 | HMPREF9381_RS02950 | -
LEUTA: Leucine Transaminase | 2-Oxoglutarate + L-leucine <-> 4-methyl-2-oxopentanoate + L-glutamate | cytosol | 2.6.1.42, 2.6.1.6, 2.6.1.67 | 888809.3.1022_18.peg | -
OIVD1r: 2-oxoisovalerate dehydrogenase (acylating; 4-methyl-2-oxopentaoate) | 4-methyl-2-oxopentanoate + Coenzyme A + Nicotinamide adenine dinucleotide <-> Carbon dioxide + Isovaleryl-CoA + Nicotinamide adenine dinucleotide - reduced | cytosol | 1.2.1.25 | - | -
IPMD2: (2R,3S)-3-methylmalate:NAD+ oxidoreductase | D-erythro-3-Methylmalate + Nicotinamide adenine dinucleotide -> 2-Oxobutanoate + Carbon dioxide + Nicotinamide adenine dinucleotide - reduced | cytosol | - | 888809.3.799.peg | -
ACHBPL: (S)-2-Aceto-2-hydroxybutanoate pyruvate-lyase (carboxylating) | 2-Oxobutanoate + Hydroxy ethyl Thiamin diphosphate <-> (S)-2-Aceto-2-hydroxybutanoate + Thiamine diphosphate | cytosol | 2.2.1.6 | 888809.3.1753_7.peg or 888809.3.1754_6.peg | -
2AHBUTI: (S)-2-Aceto-2-hydroxybutanoate isomerase | (S)-2-Aceto-2-hydroxybutanoate <-> (R)-3-Hydroxy-3-methyl-2-oxopentanoate | cytosol | 1.1.1.86, 5.4.99.3 | (HMPREF9381_RS02750 or WP_002905287.1) or (WP_002905287.1 or HMPREF9381_RS02750) | -
23DHMPO: (R)-2,3-Dihydroxy-3-methylpentanoate:NADP+ oxidoreductase | (R)-2,3-Dihydroxy-3-methylpentanoate + Nicotinamide adenine dinucleotide phosphate <-> (R)-3-Hydroxy-3-methyl-2-oxopentanoate + proton + Nicotinamide adenine dinucleotide phosphate - reduced | cytosol | 1.1.1.86 | (WP_002905287.1 or HMPREF9381_RS02750) or (WP_002905287.1 or HMPREF9381_RS02750) | -
KARA2: ketol-acid reductoisomerase (2-Acetolactate) | (S)-2-Aceto-2-hydroxybutanoate + proton + Nicotinamide adenine dinucleotide phosphate - reduced <-> (R)-2,3-Dihydroxy-3-methylpentanoate + Nicotinamide adenine dinucleotide phosphate | cytosol | 1.1.1.86 | 888809.3.1752.peg | -
DHAD2: Dihydroxy-acid dehydratase (2,3-dihydroxy-3-methylpentanoate) | (R)-2,3-Dihydroxy-3-methylpentanoate -> 3-methyl-2-oxopentanoate + Water | cytosol | 4.2.1.9 | 888809.3.2082.peg | -
ACLS_a: pyruvatethiamin diphosphate acetaldehydetransferase | proton + Pyruvate + Thiamine diphosphate -> Carbon dioxide + Hydroxy ethyl Thiamin diphosphate | cytosol | 2.2.1.6 | ((HMPREF9381_RS02745 or WP_002905288.1) and HMPREF9381_RS02740) or (HMPREF9381_RS06730 and HMPREF9381_RS06725) or WP_002905289.1 | -
ACLS_b: 2-Acetolactate pyruvate-lyase (carboxylating) | (S)-2-Acetolactate + Thiamine diphosphate <-> Hydroxy ethyl Thiamin diphosphate + Pyruvate | cytosol | 2.2.1.6 | 888809.3.1753_7.peg or 888809.3.1754_6.peg | -
ACLS: acetolactate synthase | proton + 2 Pyruvate -> (S)-2-Acetolactate + Carbon dioxide | cytosol | 2.2.1.6 | WP_002905289.1 | -
ALACI: (S)-2-Acetolactate isomerase | (S)-2-Acetolactate <-> 2-Oxo-3-hydroxyisovalerate | cytosol | 5.4.99.3, 1.1.1.86 | 888809.3.1752.peg | -
KARA3: ketol-acid reductoisomerase (2,3-dihydroxy-3-methylbutanoate) | (R)-2,3-Dihydroxy-3-methylbutanoate + Nicotinamide adenine dinucleotide phosphate <-> 2-Oxo-3-hydroxyisovalerate + proton + Nicotinamide adenine dinucleotide phosphate - reduced | cytosol | 1.1.1.86 | 888809.3.1752.peg | -
KARA1: ketol-acid reductoisomerase (2,3-dihydroxy-3-methylbutanoate) | (R)-2,3-Dihydroxy-3-methylbutanoate + Nicotinamide adenine dinucleotide phosphate <-> (S)-2-Acetolactate + proton + Nicotinamide adenine dinucleotide phosphate - reduced | cytosol | 1.1.1.86 | 888809.3.1752.peg | -
LPAMS: Lipoamide synthase | S-Acetyldihydrolipoamide + Thiamine diphosphate -> Hydroxy ethyl Thiamin diphosphate + lipoamide | cytosol | 1.2.4.1 | HMPREF9381_RS06725 and HMPREF9381_RS06730 | -
IPMDr: 3-isopropylmalate dehydrogenase (EC 1.1.1.85) | 3-Carboxy-2-hydroxy-4-methylpentanoate + Nicotinamide adenine dinucleotide <-> 3-Carboxy-4-methyl-2-oxopentanoate + proton + Nicotinamide adenine dinucleotide - reduced | cytosol | 1.1.1.85 | 888809.3.799.peg | -
OMCDC: 2-Oxo-4-methyl-3-carboxypentanoate decarboxylation | 3-Carboxy-4-methyl-2-oxopentanoate + proton -> 4-methyl-2-oxopentanoate + Carbon dioxide | cytosol | 1.1.1.85 | - | -
IPPMIa: 3-isopropylmalate dehydratase | 3-Carboxy-2-hydroxy-4-methylpentanoate <-> 2-Isopropylmaleate + Water | cytosol | 4.2.1.33 | 888809.3.801_15.peg or 888809.3.802_16.peg | -
IPPMIb: 2-isopropylmalate hydratase | 2-Isopropylmaleate + Water <-> 3-Carboxy-3-hydroxy-4-methylpentanoate | cytosol | 4.2.1.33 | 888809.3.801_15.peg or 888809.3.802_16.peg | -
MMCOAHL: (2R,3S)-2-methylmalyl-CoA hydro-lyase (2-methylfumaryl-CoA-forming) | L-erythro-3-Methylmalyl-CoA <-> Water + proton + Mesaconyl-CoA | cytosol | - | WP_002902458.1 | -

Genes: WP_002905287.1, HMPREF9381_RS02750, 888809.3.798.peg, 888809.3.1753_7.peg, 888809.3.1754_6.peg, WP_002905289.1, HMPREF9381_RS02745, WP_002905288.1, HMPREF9381_RS02740, HMPREF9381_RS06730, HMPREF9381_RS06725, HMPREF9381_RS02950, 888809.3.1752.peg, 888809.3.2082.peg, 888809.3.1022_18.peg, 888809.3.799.peg, 888809.3.801_15.peg, 888809.3.802_16.peg, WP_002902458.1